AGORA2 Enterococcus faecalis T20: Urea cycle
Organism: Enterococcus faecalis T20
4 reactions and 2 genes.

- L-Glutamate 5-semialdehyde → 1-Pyrroline-5-carboxylate + H2O + H+ in the cytosol. L-Glutamate 5-Semialdehyde Dehydratase (Spontaneous), no gene assigned.
- Carbamoyl phosphate + Ornithine ⇌ L-citrulline + H+ + phosphate in the cytosol. ornithine carbamoyltransferase (EC 2.1.3.3), encoded by 1169285.3.140_21.peg or 1169285.3.1962_21.peg.
- H+ + Ornithine → CO2 + Putrescine in the cytosol. Ornithine Decarboxylase (EC 4.1.1.17), no gene assigned.
- S-Adenosylmethioninamine + Putrescine → 5-Methylthioadenosine + H+ + Spermidine in the cytosol. Spermidine Synthase (EC 2.5.1.16), no gene assigned.

Genes: 1169285.3.140_21.peg, 1169285.3.1962_21.peg